Cardiolipin Biosynthesis CL(18:1(11Z)/18:0/22:5(4Z,7Z,10Z,13Z,16Z)/18:0) (SMP0028525, PW029402)

Organism: Homo sapiens
Category: Metabolic

Summary
Cardiolipin (CL) is an important component of the inner mitochondrial membrane where it constitutes about 20% of the total lipid composition. It is essential for the optimal function of numerous enzymes that are involved in mitochondrial energy metabolism. (Wikipedia) Cardiolipin biosynthesis occurs mainly in the mitochondria, but there also exists an alternative synthesis route for CDP-diacylglycerol that takes place in the endoplasmic reticulum. This second route may supplement this pathway. All membrane-localized enzymes are coloured dark green in the image. First, dihydroxyacetone phosphate (or glycerone phosphate) from glycolysis is used by the cytosolic enzyme glycerol-3-phosphate dehydrogenase [NAD(+)] to synthesize sn-glycerol 3-phosphate. Second, the mitochondrial outer membrane enzyme glycerol-3-phosphate acyltransferase esterifies an acyl-group to the sn-1 position of sn-glycerol 3-phosphate to form 1-acyl-sn-glycerol 3-phosphate (lysophosphatidic acid or LPA). Third, the enzyme 1-acyl-sn-glycerol-3-phosphate acyltransferase converts LPA into phosphatidic acid (PA or 1,2-diacyl-sn-glycerol 3-phosphate) by esterifying an acyl-group to the sn-2 position of the glycerol backbone. PA is then transferred to the inner mitochondrial membrane to continue cardiolipin synthesis. Fourth, magnesium-dependent phosphatidate cytidylyltransferase catalyzes the conversion of PA into CDP-diacylglycerol. Fifth, CDP-diacylglycerol--glycerol-3-phosphate 3-phosphatidyltransferase synthesizes phosphatidylglycerophosphate (PGP). Sixth, phosphatidylglycerophosphatase and protein-tyrosine phosphatase dephosphorylates PGP to form phosphatidylglycerol (PG). Last, cardiolipin synthase catalyzes the synthesis of cardiolipin by transferring a phosphatidyl group from a second CDP-diacylglycerol to PG. It requires a divalent metal cation cofactor.

Proteins
Phosphatidate cytidylyltransferase 2 (CDS2, O95674); Cardiolipin synthase (CRLS1, Q9UJA2); CDP-diacylglycerol--glycerol-3-phosphate 3-phosphatidyltransferase, mitochondrial (PGS1, Q32NB8); Glycerol-3-phosphate acyltransferase 1, mitochondrial (GPAM, Q9HCL2); Glycerol-3-phosphate dehydrogenase [NAD(+)], cytoplasmic (GPD1, P21695); Phosphatidylglycerophosphatase and protein-tyrosine phosphatase 1 (PTPMT1, Q8WUK0); 1-acyl-sn-glycerol-3-phosphate acyltransferase epsilon (AGPAT5, Q9NUQ2)

Metabolites
CDP-DG(18:1(11Z)/18:0); CDP-DG(22:5(4Z,7Z,10Z,13Z,16Z)/18:0); CL(18:1(11Z)/18:0/22:5(4Z,7Z,10Z,13Z,16Z)/18:0); Coenzyme A; Cytidine monophosphate; Cytidine triphosphate; Dihydroxyacetone phosphate; Glycerol 3-phosphate; Hydrogen Ion; LPA(18:1(11Z)/0:0); NAD; NADH; PA(18:1(11Z)/18:0); PG(18:1(11Z)/18:0); PGP(18:1(11Z)/18:0); Phosphate; Pyrophosphate; Stearoyl-CoA; Water; cis-Vaccenoyl-CoA

Reactions
1. NADH + Dihydroxyacetone phosphate + Hydrogen Ion => NAD + Glycerol 3-phosphate; enzyme: Glycerol-3-phosphate dehydrogenase [NAD(+)], cytoplasmic (GPD1)
2. Glycerol 3-phosphate + cis-Vaccenoyl-CoA => Coenzyme A + LPA(18:1(11Z)/0:0); enzyme: Glycerol-3-phosphate acyltransferase 1, mitochondrial (GPAM)
3. Stearoyl-CoA + LPA(18:1(11Z)/0:0) => Coenzyme A + PA(18:1(11Z)/18:0); enzyme: 1-acyl-sn-glycerol-3-phosphate acyltransferase epsilon (AGPAT5)
4. Cytidine triphosphate + PA(18:1(11Z)/18:0) => CDP-DG(18:1(11Z)/18:0) + Pyrophosphate; enzyme: Phosphatidate cytidylyltransferase 2 (CDS2); EC 2.7.7.41
5. CDP-DG(18:1(11Z)/18:0) + Glycerol 3-phosphate => Cytidine monophosphate + PGP(18:1(11Z)/18:0); enzyme: CDP-diacylglycerol--glycerol-3-phosphate 3-phosphatidyltransferase, mitochondrial (PGS1); EC 2.7.8.5
6. Water + PGP(18:1(11Z)/18:0) => Phosphate + PG(18:1(11Z)/18:0); enzyme: Phosphatidylglycerophosphatase and protein-tyrosine phosphatase 1 (PTPMT1)
7. CDP-DG(22:5(4Z,7Z,10Z,13Z,16Z)/18:0) + PG(18:1(11Z)/18:0) => Cytidine monophosphate + CL(18:1(11Z)/18:0/22:5(4Z,7Z,10Z,13Z,16Z)/18:0); enzyme: Cardiolipin synthase (CRLS1)

Linked pathways
Glycolysis via Dihydroxyacetone phosphate

References
PMID 16678169, PMID 21173190, PMID 22409430, PMID 18238778, PMID 16460752, PMID 24549054, PMID 7772607, PMID 14702039, PMID 17974005